One subsystem of outputA (diCenzo-GC/Tn-Core), a genome-scale metabolic model of an organism or community that the file does not name: 33 reactions and 24 genes.
The model file names no subsystems; reactions are grouped by the subsystem or pathway that their identifiers have in BiGG, VMH, KEGG or MetaCyc, so a group may be only a fragment of its pathway.

1. ATP:sulfate adenylyltransferase, EC 2.7.7.4
   H+ + ATP + Sulfate ⇌ PPi + APS  (cytosol)
   Genes: (smc00091) or (smc00090)

2. ATP:AMP phosphotransferase, EC 2.7.4.11, 2.7.4.3
   ATP + dAMP ⇌ ADP + dADP  (cytosol)
   Genes: smc01288

3. ATP:nucleoside-diphosphate phosphatransferase, EC 2.7.4.6
   ATP + dADP ⇌ ADP + dATP  (cytosol)
   Genes: smc00595

4. 1-(5-Phosphoribosyl)-5-amino-4-carboxyimidazole:L-aspartate ligase, EC 6.3.2.6
   ATP + 5'-Phosphoribosyl-4-carboxy-5-aminoimidazole + L-Aspartate → 2 H+ + ADP + Phosphate + SAICAR  (cytosol)
   Genes: smc00495

5. 1-(5'-Phosphoribosyl)-5-amino-4-(N-succinocarboxamide)-imidazole, EC 4.3.2.2
   SAICAR ⇌ Fumarate + AICAR  (cytosol)
   Genes: smc00508

6. N6-(1,2-Dicarboxyethyl)AMP AMP-lyase, EC 4.3.2.2
   Adenylosuccinate ⇌ Fumarate + AMP  (cytosol)
   Genes: smc00508

7. 10-Formyltetrahydrofolate:5'-phosphoribosyl-5-amino-4-, EC 2.1.2.3
   10-Formyltetrahydrofolate + AICAR ⇌ Tetrahydrofolate + FAICAR  (cytosol)
   Genes: smc04088 and smc04088

8. 10-Formyltetrahydrofolate:5'-phosphoribosylglycinamide, EC 2.1.2.2
   10-Formyltetrahydrofolate + GAR ⇌ H+ + Tetrahydrofolate + N-Formyl-GAR  (cytosol)
   Genes: smc00614

9. 5'-Phosphoribosylformylglycinamide:L-glutamine amido-ligase, EC 6.3.5.3
   ATP + H2O + L-Glutamine + N-Formyl-GAR → H+ + ADP + Phosphate + L-Glutamate + 5'-Phosphoribosylformylglycinamidine  (cytosol)
   Genes: smc00494 and smc00488 and smc00493

10. 2-(Formamido)-N1-(5-phosphoribosyl)acetamidine cyclo-ligase, EC 6.3.3.1
   ATP + 5'-Phosphoribosylformylglycinamidine ⇌ H+ + ADP + Phosphate + AIR  (cytosol)
   Genes: smc00615

11. IMP 1,2-hydrolase (decyclizing), EC 2.1.2.3, 3.5.4.10
   H2O + IMP ⇌ FAICAR  (cytosol)
   Genes: smc04088 and smc04088

12. Adenosine ribohydrolase, EC 3.2.2.1, 3.2.2.7, 3.2.2.8
   H2O + Adenosine ⇌ Adenine + D-Ribose  (cytosol)
   Genes: smc03175

13. Inosine ribohydrolase, EC 3.2.2.1, 3.2.2.2, 3.2.2.8
   H2O + Inosine ⇌ D-Ribose + HYXN  (cytosol)
   Genes: smc03175

14. Guanosine ribohydrolase, EC 3.2.2.1, 3.2.2.8
   H2O + Guanosine ⇌ Guanine + D-Ribose  (cytosol)
   Genes: smc03175

15. Xanthosine ribohydrolase, EC 3.2.2.1, 3.2.2.8
   H2O + Xanthosine ⇌ XAN + D-Ribose  (cytosol)
   Genes: smc03175

16. XMP:pyrophosphate phosphoribosyltransferase, EC 2.4.2.22, 2.4.2.8
   XAN + PRPP → PPi + XMP  (cytosol)
   Genes: smc00719

17. Xanthosine-5'-phosphate:L-glutamine amido-ligase (AMP-forming), EC 6.3.5.2
   ATP + H2O + L-Glutamine + XMP → H+ + PPi + L-Glutamate + AMP + GMP  (cytosol)
   Genes: smc00394

18. ATP:(d)GMP phosphotransferase, EC 2.7.4.8
   ATP + GMP ⇌ ADP + GDP  (cytosol)
   Genes: smc00577

19. IMP:NAD+ oxidoreductase, EC 1.1.1.205
   H2O + NAD + IMP ⇌ H+ + NADH + XMP  (cytosol)
   Genes: smc00815

20. GMP:pyrophosphate phosphoribosyltransferase, EC 2.4.2.22, 2.4.2.7, 2.4.2.8
   Guanine + PRPP → PPi + GMP  (cytosol)
   Genes: smc00719

21. IMP:pyrophosphate phosphoribosyltransferase, EC 2.4.2.8
   PRPP + HYXN → PPi + IMP  (cytosol)
   Genes: smc00719

22. IMP:L-aspartate ligase (GDP-forming), EC 6.3.4.4
   L-Aspartate + GTP + IMP → 2 H+ + Phosphate + GDP + Adenylosuccinate  (cytosol)
   Genes: smc00643

23. Adenine aminohydrolase, EC 3.5.4.2
   H+ + H2O + Adenine → NH3 + HYXN  (cytosol)
   Genes: sma1718

24. ATP:nucleoside-diphosphate phosphatransferase, EC 2.7.4.6
   ATP + IDP ⇌ ADP + ITP  (cytosol)
   Genes: smc00595

25. 5-Phosphoribosylamine:pyrophosphate phosphoribosyltransferase, EC 2.4.2.14
   H2O + L-Glutamine + PRPP → PPi + L-Glutamate + 5-Phosphoribosylamine  (cytosol)
   Genes: smc00554

26. 5-Phospho-D-ribosylamine:glycine ligase (ADP-forming), EC 6.3.4.13
   Glycine + ATP + 5-Phosphoribosylamine → H+ + ADP + Phosphate + GAR  (cytosol)
   Genes: smc00993

27. ATP:AMP phosphotransferase, EC 2.7.4.3
   ATP + AMP ⇌ 2 ADP  (cytosol)
   Genes: smc01288

28. 1-(5-Phospho-D-ribosyl)-5-amino-4-imidazolecarboxylate carboxy-lyase, EC 4.1.1.21
   H+ + 5'-Phosphoribosyl-4-carboxy-5-aminoimidazole → CO2 + AIR  (cytosol)
   Genes: smc04002 or smc04001

29. ATP:(d)GMP phosphotransferase, EC 2.7.4.12, 2.7.4.8
   ATP + dGMP ⇌ ADP + dGDP  (cytosol)
   Genes: smc00577

30. ATP:nucleoside-diphosphate phosphatransferase, EC 2.7.4.6
   ATP + dGDP ⇌ ADP + dGTP  (cytosol)
   Genes: smc00595

31. ATP:nucleoside-diphosphate phosphatransferase, EC 2.7.4.6
   ATP + GDP ⇌ ADP + GTP  (cytosol)
   Genes: smc00595

32. Ribonucleotide reductase: ADP, EC 1.17.4.1
   ADP + trdrd → H2O + trdox + dADP  (cytosol)
   Genes: smc01237

33. Ribonucleotide reductase: GDP, EC 1.17.4.1
   trdrd + GDP → H2O + trdox + dGDP  (cytosol)
   Genes: smc01237

Genes: smc00615, smc00091, smc00090, smc04088, smc00719, smc00595, smc01288, smc00577, smc00508, smc00495, smc00494, smc00488, smc00493, smc03175, smc00394, smc00554, smc00815, sma1718, smc04002, smc04001, smc00643, smc00614, smc00993, smc01237

Subsystem: Purine metabolism